A KEGG organism pathway
Organism: Saccharolobus islandicus HVE10/4 (Prokaryotes > Archaea > Thermoproteota > Saccharolobus)
Derived from the reference map by orthology, which does not show that the pathway is active here.

Reactions
  L-Tyrosine <=> 3-(4-Hydroxyphenyl)pyruvate. L-Tyrosine + 2-Oxoglutarate <=> 3-(4-Hydroxyphenyl)pyruvate + L-Glutamate (R00734, EC 2.6.1.1, 2.6.1.9). Catalysed by aspartate aminotransferase: SiH_1270; histidinol-phosphate aminotransferase: SiH_1631, SiH_1506.
  Prephenate => 3-(4-Hydroxyphenyl)pyruvate. Prephenate + NAD+ <=> 3-(4-Hydroxyphenyl)pyruvate + CO2 + NADH + H+ (R01728, EC 1.3.1.12). Catalysed by chorismate mutase / prephenate dehydrogenase: SiH_1775.

The pathway described above: Novobiocin biosynthesis - Saccharolobus islandicus HVE10/4
KEGG pathway sih00401
Class: Metabolism > Biosynthesis of other secondary metabolites
